Thiamine (vitamin B1) metabolism in Saccharomyces cerevisiae S288C
Subsystem of S. cerevisiae genome-scale model (Sophlechim/Modelagem-in-silico-de-plataformas-microbianas-em-escala-gen-mica), a genome-scale metabolic model of Saccharomyces cerevisiae S288C. It holds 16 reactions and 5 genes.

1. ThiC protein
   5-amino-1-(5-phospho-D-ribosyl)imidazole_C8H14N3O7P -> 4-amino-5-hydroxymethyl-2-methylpyrimidine_C6H9N3O  (cytosol)

2. Phosphomethylpyrimidine kinase THI20, EC 2.7.4.7
   4-amino-5-hydroxymethyl-2-methylpyrimidine_C6H9N3O + ATP_C10H16N5O13P3 -> 4-amino-2-methyl-5-phosphomethylpyrimidine_C6H10N3O4P + ADP_C10H15N5O10P2  (cytosol)
   Genes: THI20

3. Phosphomethylpyrimidine kinase THI20, EC 2.7.4.7
   4-amino-2-methyl-5-phosphomethylpyrimidine_C6H10N3O4P + ATP_C10H16N5O13P3 -> 4-amino-2-methyl-5-diphosphomethylpyrimidine_C6H11N3O7P2 + ADP_C10H15N5O10P2  (cytosol)
   Genes: THI20

4. Thiamin phosphate kinase, EC 2.7.4.16
   ATP_C10H16N5O13P3 + thiamin monophosphate_C12H17N4O4PS <-> ADP_C10H15N5O10P2 + thiamin diphosphate_C12H18N4O7P2S  (cytosol)

5. Thiamine pyrophosphokinase, EC 2.7.6.2
   ATP_C10H16N5O13P3 + thiamin diphosphate_C12H18N4O7P2S -> ADP_C10H15N5O10P2 + thiamin triphosphate_C12H19N4O10P3S  (cytosol)
   Genes: THI80

6. Thiamine-phosphate pyrophosphorylase, EC 2.5.1.3
   4-amino-2-methyl-5-diphosphomethylpyrimidine_C6H11N3O7P2 + 4-methyl-5-(2-phosphoethyl)-thiazole_C6H10NO4PS -> diphosphate_H4O7P2 + thiamin monophosphate_C12H17N4O4PS  (cytosol)
   Genes: THI6

7. (DL)-glycerol-3-phosphatase 2, EC 3.1.3.-
   thiamin monophosphate_C12H17N4O4PS -> phosphate_H3O4P + thiamin_C12H17N4OS  (cytosol)

8. Thiamine pyrophosphokinase, EC 2.7.6.2
   ATP_C10H16N5O13P3 + thiamin_C12H17N4OS -> AMP_C10H14N5O7P + thiamin diphosphate_C12H18N4O7P2S  (cytosol)
   Genes: THI80

9. Phosphomethylpyrimidine kinase THI21, EC 2.7.4.7
   4-amino-5-hydroxymethyl-2-methylpyrimidine_C6H9N3O + ATP_C10H16N5O13P3 -> 4-amino-2-methyl-5-phosphomethylpyrimidine_C6H10N3O4P + ADP_C10H15N5O10P2  (cytosol)
   Genes: THI21

10. Thiamine biosynthesis protein THI22
   4-amino-5-hydroxymethyl-2-methylpyrimidine_C6H9N3O + ATP_C10H16N5O13P3 -> 4-amino-2-methyl-5-phosphomethylpyrimidine_C6H10N3O4P + ADP_C10H15N5O10P2  (cytosol)
   Genes: THI22

11. Hypothetical enzyme
   D-glyceraldehyde 3-phosphate_C3H7O6P + pyruvate_C3H4O3 -> 1-deoxy-D-threo-2-pentulose_C5H10O5 + phosphate_H3O4P  (cytosol)

12. ThiG protein
   1-deoxy-D-threo-2-pentulose_C5H10O5 + L-cysteine_C3H7NO2S + L-tyrosine_C9H11NO3 -> p-methylolphenol_C7H8O2 + 5-(2-hydroxyethyl)-4-methylthiazole_C6H9NOS + CO2_CO2  (cytosol)

13. Hydroxyethylthiazole kinase, EC 2.7.1.50
   5-(2-hydroxyethyl)-4-methylthiazole_C6H9NOS + ATP_C10H16N5O13P3 -> 4-methyl-5-(2-phosphoethyl)-thiazole_C6H10NO4PS + ADP_C10H15N5O10P2  (cytosol)
   Genes: THI6

14. ThiE protein
   1-deoxy-D-threo-2-pentulose_C5H10O5 + L-cysteine_C3H7NO2S + L-tyrosine_C9H11NO3 -> p-methylolphenol_C7H8O2 + 5-(2-hydroxyethyl)-4-methylthiazole_C6H9NOS + CO2_CO2  (cytosol)

15. ThiF protein
   1-deoxy-D-threo-2-pentulose_C5H10O5 + L-cysteine_C3H7NO2S + L-tyrosine_C9H11NO3 -> p-methylolphenol_C7H8O2 + 5-(2-hydroxyethyl)-4-methylthiazole_C6H9NOS + CO2_CO2  (cytosol)

16. ThiH protein
   1-deoxy-D-threo-2-pentulose_C5H10O5 + L-cysteine_C3H7NO2S + L-tyrosine_C9H11NO3 -> p-methylolphenol_C7H8O2 + 5-(2-hydroxyethyl)-4-methylthiazole_C6H9NOS + CO2_CO2  (cytosol)

Genes: THI80, THI20, THI21, THI22, THI6